Cardiolipin Biosynthesis CL(14:0/18:1(9Z)/20:2(11Z,14Z)/16:0) (SMP0220969)

Organism: Homo sapiens
Category: Metabolite Pathway / Metabolic

Summary:
Cardiolipin (CL) is an important component of the inner mitochondrial membrane where it constitutes about 20% of the total lipid composition. It is essential for the optimal function of numerous enzymes that are involved in mitochondrial energy metabolism (Wikipedia). Cardiolipin biosynthesis occurs mainly in the mitochondria, but there also exists an alternative synthesis route for CDP-diacylglycerol that takes place in the endoplasmic reticulum. This second route may supplement this pathway. All membrane-localized enzymes are coloured dark green in the image. First, dihydroxyacetone phosphate (or glycerone phosphate) from glycolysis is used by the cytosolic enzyme glycerol-3-phosphate dehydrogenase [NAD(+)] to synthesize sn-glycerol 3-phosphate. Second, the mitochondrial outer membrane enzyme glycerol-3-phosphate acyltransferase esterifies an acyl-group to the sn-1 position of sn-glycerol 3-phosphate to form 1-acyl-sn-glycerol 3-phosphate (lysophosphatidic acid or LPA). Third, the enzyme 1-acyl-sn-glycerol-3-phosphate acyltransferase converts LPA into phosphatidic acid (PA or 1,2-diacyl-sn-glycerol 3-phosphate) by esterifying an acyl-group to the sn-2 position of the glycerol backbone. PA is then transferred to the inner mitochondrial membrane to continue cardiolipin synthesis. Fourth, magnesium-dependent phosphatidate cytidylyltransferase catalyzes the conversion of PA into CDP-diacylglycerol. Fifth, CDP-diacylglycerol--glycerol-3-phosphate 3-phosphatidyltransferase synthesizes phosphatidylglycerophosphate (PGP). Sixth, phosphatidylglycerophosphatase and protein-tyrosine phosphatase dephosphorylates PGP to form phosphatidylglycerol (PG). Last, cardiolipin synthase catalyzes the synthesis of cardiolipin by transferring a phosphatidyl group from a second CDP-diacylglycerol to PG. It requires a divalent metal cation cofactor.

Reactions among these elements:
1. Dihydroxyacetone phosphate + NADH => Glycerol 3-phosphate + NAD; catalyst: Glycerol-3-phosphate dehydrogenase [NAD(+)], cytoplasmic (GPD1)
2. CDP-DG(14:0/18:1(9Z)) + Glycerol 3-phosphate => PGP(14:0/18:1(9Z)) + Cytidine monophosphate; catalyst: CDP-diacylglycerol--glycerol-3-phosphate 3-phosphatidyltransferase, mitochondrial
3. Tetradecanoyl-CoA  + Glycerol 3-phosphate => Coenzyme A + LysoPA(14:0/0:0); catalyst: Glycerol-3-phosphate acyltransferase (GPAM), glycerol-3-phosphate acyltransferase
4. LysoPA(14:0/0:0) + Oleoyl-CoA => Coenzyme A + PA(14:0/18:1(9Z)); catalyst: 1-Acyl-sn-glycerol-3-phosphate acyltransferase epsilon

Proteins:
Glycerol-3-phosphate dehydrogenase [NAD(+)], cytoplasmic (GPD1, P21695); 1-Acyl-sn-glycerol-3-phosphate acyltransferase epsilon (AGPAT5, Q9NUQ2); Phosphatidate cytidylyltransferase 2 (CDS2, O95674); CDP-diacylglycerol--glycerol-3-phosphate 3-phosphatidyltransferase, mitochondrial (PGS1, Q32NB8); Phosphatidylglycerophosphatase and protein-tyrosine phosphatase 1 (PTPMT1, Q8WUK0); Cardiolipin synthase (CRLS1, Q9UJA2); Glycerol-3-phosphate acyltransferase

Genes in the diagram:
GPAM

Metabolites:
CDP-DG(14:0/18:1(9Z)); Coenzyme A; Cytidine monophosphate; Cytidine triphosphate; Dihydroxyacetone phosphate; Glycerol 3-phosphate; Hydrogen Ion; LysoPA(14:0/0:0); NAD; NADH; Oleoyl-CoA; PA(14:0/18:1(9Z)); PG(16:0/16:0); PGP(14:0/18:1(9Z)); Phosphate; Pyrophosphate; Tetradecanoyl-CoA ; Water

References:
PMID 16678169, PMID 21173190, PMID 22409430, PMID 18238778, PMID 16460752, PMID 24549054, PMID 7772607, PMID 14702039, PMID 17974005